One subsystem of blankName (QuantitativeBiology/ai-hackathon-humangem), a genome-scale metabolic model of Homo sapiens: 20 reactions and 15 genes.

reaction | equation | compartment | EC | gene rule | PMID
MAR02190 | H+ + malonyl-CoA + palmitoyl-CoA → 3-oxooctadecanoyl-CoA + CO2 + CoA | cytosol | 2.3.1.199 | ELOVL5 or ELOVL1 or ELOVL4 or ELOVL3 or ELOVL7 or ELOVL6 or ELOVL2 | 16564093, 19505953, 17583696, 12032166, 11567032
3-hydroxyoctadecanoyl-CoA:NADP+ oxidoreductase | 3-oxooctadecanoyl-CoA + H+ + NADPH → 3-hydroxyoctadecanoyl-CoA + NADP+ | cytosol | 1.1.1.330 | HSD17B12 | 10479480, 12482854
MAR02193 | 3-hydroxyoctadecanoyl-CoA → (2E)-octadecenoyl-CoA + H2O | cytosol | 4.2.1.134 | HACD3 or HIGD2A or HACD1 or HACD4 or HACD2 | 16564093, 4379659
octadecanoyl-CoA:NADP+ trans-2-oxidoreductase | (2E)-octadecenoyl-CoA + H+ + NADPH → NADP+ + stearoyl-CoA | cytosol | 1.3.1.93 | TECR or TECRL | 12482854, 10479480
MAR02201 | H+ + malonyl-CoA + stearoyl-CoA → 3-oxoeicosanoyl-CoA + CO2 + CoA | cytosol | 2.3.1.199 | ELOVL5 or ELOVL1 or ELOVL4 or ELOVL3 or ELOVL7 or ELOVL6 or ELOVL2 | 10479480
MAR02202 | 3-oxoeicosanoyl-CoA + H+ + NADPH → 3-hydroxyeicosanoyl-CoA + NADP+ | cytosol | 1.1.1.330 | HSD17B12 | 10479480
MAR02203 | 3-hydroxyeicosanoyl-CoA → (2E)-eicosenoyl-CoA + H2O | cytosol | 4.2.1.134 | HACD3 or HIGD2A or HACD1 or HACD4 or HACD2 | 10479480
MAR02204 | (2E)-eicosenoyl-CoA + H+ + NADPH → eicosanoyl-CoA + NADP+ | cytosol | 1.3.1.93 | TECR or TECRL | 10479480
MAR02205 | eicosanoyl-CoA + H+ + malonyl-CoA → 3-oxodocosanoyl-CoA + CO2 + CoA | cytosol | 2.3.1.199 | ELOVL5 or ELOVL1 or ELOVL4 or ELOVL3 or ELOVL7 or ELOVL6 or ELOVL2 | 10479480, 19826053
MAR02208 | 3-oxodocosanoyl-CoA + H+ + NADPH → 3-hydroxydocosanoyl-CoA + NADP+ | cytosol | 1.1.1.330 | HSD17B12 | 10479480
MAR02209 | 3-hydroxydocosanoyl-CoA → (2E)-docosenoyl-CoA + H2O | cytosol | 4.2.1.134 | HACD3 or HIGD2A or HACD1 or HACD4 or HACD2 | 10479480
MAR02210 | (2E)-docosenoyl-CoA + H+ + NADPH → docosanoyl-CoA + NADP+ | cytosol | 1.3.1.93 | TECR or TECRL | 10479480
MAR02211 | docosanoyl-CoA + H+ + malonyl-CoA → 3-oxotetracosanoyl-CoA + CO2 + CoA | cytosol | 2.3.1.199 | ELOVL5 or ELOVL1 or ELOVL4 or ELOVL3 or ELOVL7 or ELOVL6 or ELOVL2 | 10479480
MAR02212 | 3-oxotetracosanoyl-CoA + H+ + NADPH → 3-hydroxytetracosanoyl-CoA + NADP+ | cytosol | 1.1.1.330 | HSD17B12 | 10479480
MAR02213 | 3-hydroxytetracosanoyl-CoA → (2E)-tetracosenoyl-CoA + H2O | cytosol | 4.2.1.134 | HACD3 or HIGD2A or HACD1 or HACD4 or HACD2 | 10479480
MAR02214 | (2E)-tetracosenoyl-CoA + H+ + NADPH → NADP+ + tetracosanoyl-CoA | cytosol | 1.3.1.93 | TECR or TECRL | 10479480
MAR02215 | H+ + malonyl-CoA + tetracosanoyl-CoA → 3-oxohexacosanoyl-CoA + CO2 + CoA | cytosol | 2.3.1.199 | ELOVL5 or ELOVL1 or ELOVL4 or ELOVL3 or ELOVL7 or ELOVL6 or ELOVL2 | 18728184, 16036915
MAR02217 | 3-oxohexacosanoyl-CoA + H+ + NADPH → 3-hydroxyhexacosanoyl-CoA + NADP+ | cytosol | 1.1.1.330 | HSD17B12 | -
MAR02218 | 3-hydroxyhexacosanoyl-CoA → (2E)-hexacosenoyl-CoA + H2O | cytosol | 4.2.1.134 | HACD3 or HIGD2A or HACD1 or HACD4 or HACD2 | -
MAR02219 | (2E)-hexacosenoyl-CoA + H+ + NADPH → hexacosanoyl-CoA + NADP+ | cytosol | 1.3.1.93 | TECR or TECRL | -

Genes: ELOVL5, ELOVL1, ELOVL4, ELOVL3, ELOVL7, ELOVL6, ELOVL2, HSD17B12, HACD3, HIGD2A, HACD1, HACD4, HACD2, TECR, TECRL

Subsystem: Fatty acid elongation (even-chain)